EMBL GEMs Prevotella multisaccharivorax DSM 17128: Energy Metabolism
Organism: Prevotella multisaccharivorax DSM 17128
3 reactions and 2 genes.
The model file names no subsystems; reactions are grouped by the subsystem or pathway that their identifiers have in BiGG, VMH, KEGG or MetaCyc, so a group may be only a fragment of its pathway.

1. Quinon:iron(III) oxidoreductase
   2 Fe3+ [extracellular space] + Ubiquinol [cytosol] => 2 Fe2+ [extracellular space] + 2 H+ [extracellular space] + Ubiquinone [cytosol]

2. Flavodoxin : nadp reductase
   2 Flavodoxin reduced + H+ + Nicotinamide adenine dinucleotide - reduced + 2 Nicotinamide adenine dinucleotide phosphate <=> 2 Flavodoxin semi oxidized + Nicotinamide adenine dinucleotide + 2 Nicotinamide adenine dinucleotide phosphate - reduced  (cytosol)

3. NAD:FAD oxidoreductase
   Flavin adenine dinucleotide reduced + 2 Nicotinamide adenine dinucleotide + Ferredoxin (reduced form 4:2) <=> Flavin adenine dinucleotide oxidized + 2 Nicotinamide adenine dinucleotide - reduced + Ferredoxin (oxidized form 4:2)  (cytosol)
   Genes: WP_007575785.1 and WP_007575786.1